1263002.0 (lanl/friendlyNets): Reactions with no subsystem (part 2 of 2)
Organism: Firmicutes bacterium CAG:124
177 reactions and 161 genes.

85. Lactose galactohydrolase (rxn00816_c0), EC 3.2.1.108, 3.2.1.23
   LACT + H2O <-> D-Glucose + Galactose  (cytosol)
   Genes: CCY40989.1 or CCY42377.1 or CCY39585.1

86. Maltodextrin glucosidase (maltotetraose) (rxn08933_c0)
   H2O + Maltotetraose <-> D-Glucose + Amylotriose  (cytosol)
   Genes: CCY41634.1

87. Maltodextrin glucosidase (maltoheptaose) (rxn08936_c0)
   Maltoheptaose + H2O <-> D-Glucose + Maltohexaose  (cytosol)
   Genes: CCY41634.1

88. Amylomaltase (maltohexaose) (rxn08129_c0), EC 2.4.1.25
   Maltose + Maltohexaose <-> D-Glucose + Maltoheptaose  (cytosol)
   Genes: CCY43811.1

89. Maltodextrin phosphorylase (maltohexaose) (rxn08942_c0)
   Phosphate + Maltohexaose <-> Glucose-1-phosphate + Maltopentaose  (cytosol)
   Genes: CCY43814.1 or CCY40288.1

90. Maltodextrin phosphorylase (maltopentaose) (rxn08941_c0)
   Maltopentaose + Phosphate <-> Glucose-1-phosphate + Maltotetraose  (cytosol)
   Genes: CCY43814.1 or CCY40288.1

91. 1,4-alpha-glucan-branching enzyme (rxn05740_c0)
   Phosphate + Glycogen <-> Glucose-1-phosphate + glycogen(n-1)  (cytosol)
   Genes: CCY43814.1 or CCY40288.1

92. glycogen synthase (ADPGlc) (rxn08615_c0), EC 2.4.1.21
   glycogen(n-1) + ADPglucose <-> Glycogen + ADP  (cytosol)
   Genes: CCY40290.1

93. CDP-diacylglycerol synthetase (n-C14:1) (rxn08308_c0), EC 2.7.7.41
   1,2-ditetradec-7-enoyl-sn-glycerol 3-phosphate + CTP -> CDP-1,2-ditetradec-7-enoylglycerol + PPi + H+  (cytosol)
   Genes: CCY40415.1

94. O3-acetyl-L-serine:thiosulfate 2-amino-2-carboxyethyltransferase (reducing, L-cysteine-forming) (rxn05733_c0), EC 2.5.1.47, 2.5.1.49
   H2S2O3 + O-Acetyl-L-serine + trdrd -> Acetate + Sulfite + L-Cysteine + H+ + trdox  (cytosol)
   Genes: CCY41938.1 or CCY41215.1

95. citrate oxaloacetate-lyase (forming acetate from the pro-S carboxymethyl group of citrate) (rxn00265_c0), EC 4.1.3.6
   Citrate <-> Acetate + Oxaloacetate  (cytosol)
   Genes: CCY43403.1 or CCY43406.1

96. biotin-carboxyl-carrier-protein:carbon-dioxide ligase (ADP-forming) (rxn06672_c0), EC 6.3.4.14
   H2CO3 + Holo-[carboxylase] + ATP -> Carboxybiotin-carboxyl-carrier protein + ADP + Phosphate + H+  (cytosol)
   Genes: CCY41024.1

97. NAD kinase (dTTP) (rxn10060_c0), EC 2.7.1.23
   TTP + NAD -> dTDP + NADP + H+  (cytosol)
   Genes: CCY41334.1

98. palmitoyl-lipoteichoic acid synthesis (n=24), linked, N-acetylglucosamine substituted (rxn10307_c0), EC 2.7.8.-
   Palmitoyllipoteichoic acid (n=24), linked, unsubstituted + 24 UDP-N-acetylglucosamine <-> Palmitoyllipoteichoic acid (n=24), linked, N-acetyl-D-glucosamine + 24 UDP  (cytosol)
   Genes: CCY42444.1

99. methionyl aminopeptidase (rxn12638_c0)
   gly-pro-L + H2O -> Glycine + L-Proline  (cytosol)
   Genes: CCY39639.1 or CCY39950.1 or CCY41165.1

100. FACOAL150(anteiso) (rxn05248_c0), EC 6.2.1.3
   fa4 + ATP + CoA -> fa4coa + PPi + AMP  (cytosol)
   Genes: CCY40299.1 or CCY40298.1 or CCY40266.1 or CCY43799.1 or CCY39891.1

101. isotetradecanoyl-phosphatidate cytidylyltransferase (rxn10222_c0), EC 2.7.7.41
   1,2-diisotetradecanoyl-sn-glycerol 3-phosphate + CTP -> CDP-1,2-diisotetradecanoylglycerol + PPi + H+  (cytosol)
   Genes: CCY40415.1

102. lactate oxidation (rxn08792_c0), EC 1.1.2.3
   L-Lactate + Ubiquinone-8 -> Ubiquinol-8 + Pyruvate  (cytosol)
   Genes: CCY39772.1 or CCY41478.1 or CCY39925.1

103. UTP:pyruvate 2-O-phosphotransferase (rxn00460_c0), EC 2.7.1.40
   UTP + Pyruvate -> UDP + Phosphoenolpyruvate + H+  (cytosol)
   Genes: CCY40572.1

104. pyruvate ferredoxin oxidoreductase (rxn05938_c0), EC 1.2.7.1
   Reducedferredoxin + CO2 + Acetyl-CoA + H+ <-> Oxidizedferredoxin + CoA + Pyruvate  (cytosol)
   Genes: CCY43774.1

105. CTP:pyruvate 2-O-phosphotransferase (rxn00411_c0), EC 2.7.1.40
   Pyruvate + CTP -> Phosphoenolpyruvate + H+ + CDP  (cytosol)
   Genes: CCY40572.1

106. pyruvate carboxylase (rxn11274_c0)
   H2O + ATP + CO2 + Pyruvate -> ADP + Phosphate + Oxaloacetate + 2 H+  (cytosol)

107. 3-(indol-3-yl)pyruvate:ferredoxin oxidoreductase (decarboxylating,CoA-indole-acetylating) (rxn07193_c0), EC 1.2.7.8
   Indolepyruvate + CoA + Oxidizedferredoxin <-> S-2-(Indol-3-yl)acetyl-CoA + CO2 + Reducedferredoxin  (cytosol)
   Genes: CCY40300.1 or CCY40301.1

108. anteisopentadecanoyl-lipoteichoic acid synthesis (n=24), linked, N-acetylglucosamine substituted (rxn10314_c0), EC 2.7.8.-
   Anteisopentadecanoyllipoteichoic acid (n=24), linked, unsubstituted + 24 UDP-N-acetylglucosamine <-> Anteisopentadecanoyllipoteichoic acid (n=24), linked, N-acetyl-D-glucosamine + 24 UDP  (cytosol)
   Genes: CCY42444.1

109. guanylate kinase (GMP:dATP) (rxn09562_c0)
   H+ + dATP + GMP <-> GDP + dADP  (cytosol)
   Genes: CCY40494.1

110. Isomaltose 6-alpha-D-glucanohydrolase (rxn01259_c0), EC 3.2.1.10
   Brachiose + H2O -> 2 D-Glucose  (cytosol)
   Genes: CCY41634.1

111. RNA transcription (rxn13784_c0)
   -> RNA transcription  (cytosol)
   Genes: (CCY40708.1 or CCY40709.1) and CCY42464.1 and (CCY40308.1 or CCY39708.1) and CCY39942.1 and (CCY40708.1 or CCY40709.1) and CCY43008.1 and CCY39877.1

112. murein D,D-carboxypeptidase (murein5p4p) (periplasm) (rxn08893_c0), EC 3.4.16.4
   two linked disacharide pentapeptide and tetrapeptide murein units (uncrosslinked, middle of chain) + H2O <-> D-Alanine + two linked disacharide tetrapeptide murein units (uncrosslinked, middle of chain)  (cytosol)
   Genes: CCY39998.1 or CCY42141.1 or CCY42006.1 or CCY40991.1 or CCY43072.1

113. murein D,D-carboxypeptidase (murein5px4p) (periplasm) (rxn08890_c0), EC 3.4.16.4
   two disacharide linked murein units, pentapeptide crosslinked tetrapeptide (A2pm->D-ala) (middle of chain) + H2O <-> D-Alanine + two disacharide linked murein units, tetrapeptide corsslinked tetrapeptide (A2pm->D-ala) (middle of chain)  (cytosol)
   Genes: CCY39998.1 or CCY42141.1 or CCY42006.1 or CCY40991.1 or CCY43072.1

114. D-alanine-poly(phosphoribitol) ligase (rxn10191_c0), EC 6.1.1.13
   45 ATP + 45 D-Alanine + Prenol-45n teichoic acid -> Prenol-45n teichoic acid-alanine substituted + 45 PPi + 45 AMP + 90 H+  (cytosol)

115. stearoyl-lipoteichoic acid synthesis (n=24), unlinked, D-alanine substituted (rxn10318_c0)
   24 ATP + 24 D-Alanine + Stearoyllipoteichoic acid (n=24), linked, unsubstituted -> 24 PPi + 24 AMP + 48 H+ + Stearoyllipoteichoic acid (n=24), linked, D-alanine substituted  (cytosol)

116. murein D,D-endopeptidase (murein4px4p) (periplasm) (rxn08895_c0)
   two disacharide linked murein units, tetrapeptide corsslinked tetrapeptide (A2pm->D-ala) (middle of chain) + H2O <-> two linked disacharide tetrapeptide murein units (uncrosslinked, middle of chain)  (cytosol)
   Genes: CCY39998.1 or CCY42141.1 or CCY42006.1 or CCY40991.1 or CCY43072.1

117. Lysophospholipase L1 (2-acylglycerophosphotidate, n-C14:1) (periplasm) (rxn08798_c0), EC 3.1.1.5
   1-tetradec-7-enoyl-sn-glycerol 3-phosphate + H2O -> tetradecenoate + 2 H+ + Glycerol-3-phosphate  (cytosol)
   Genes: CCY43639.1

118. CDP-diacylglycerol synthetase (n-C12:0) (rxn08306_c0), EC 2.7.7.41
   1,2-didodecanoyl-sn-glycerol 3-phosphate + CTP -> CDP-1,2-didodecanoylglycerol + PPi + H+  (cytosol)
   Genes: CCY40415.1

119. aldehyde dehydrogenase (aminoacetaldehyde, NAD) (rxn05735_c0)
   Aminoacetaldehyde + H2O + NAD -> NADH + Glycine + 2 H+  (cytosol)
   Genes: CCY42116.1

120. aminopeptidase (rxn12643_c0), EC 3.4.13.18
   Ala-Leu + H2O -> L-Alanine + L-Leucine  (cytosol)
   Genes: CCY39639.1 or CCY39950.1 or CCY41165.1

121. FACOAL170(anteiso) (rxn05251_c0), EC 6.2.1.3
   fa12 + ATP + CoA -> fa12coa + PPi + AMP  (cytosol)
   Genes: CCY40299.1 or CCY40298.1 or CCY40266.1 or CCY43799.1 or CCY39891.1

122. Protein biosynthesis (rxn13782_c0)
   -> Protein biosynthesis  (cytosol)
   Genes: (CCY39828.1 and CCY40580.1 and CCY41542.1 and CCY39847.1 and CCY41486.1 and CCY43784.1 and CCY39971.1 and CCY42760.1 and CCY39954.1 and CCY39956.1 and CCY41774.1 and CCY43673.1 and CCY39960.1 and CCY42100.1 and CCY43934.1 and CCY39945.1 and CCY40249.1 and CCY39827.1 and CCY39967.1 and CCY41513.1 and CCY42098.1 and CCY39970.1 and CCY39976.1 and CCY40250.1 and CCY39975.1 and CCY42856.1 and CCY41346.1 and CCY39668.1 and CCY39963.1 and CCY41880.1 and CCY41410.1 and CCY40441.1 and CCY39972.1 and CCY39961.1 and (CCY41033.1 or CCY41032.1) and CCY39953.1 and CCY42058.1 and CCY39973.1 and CCY43672.1 and CCY43793.1 and CCY41986.1 and CCY39968.1 and CCY40856.1 and CCY41766.1 and CCY39965.1 and CCY40995.1 and CCY43786.1 and CCY39957.1 and CCY41874.1 and CCY39958.1 and CCY39849.1 and CCY39946.1 and CCY40713.1 and CCY42733.1 and CCY43601.1 and CCY39955.1 and CCY39941.1 and CCY39943.1 and CCY40442.1 and CCY39714.1 and CCY41508.1 and CCY40711.1 and CCY42734.1 and CCY39944.1 and CCY39969.1 and CCY41418.1 and CCY39966.1 and CCY42755.1 and CCY39962.1) or CCY43782.1 or CCY40710.1 or CCY43787.1

123. aldehyde dehydrogenase (glyoxylate, NAD) (rxn05734_c0)
   Glyoxalate + H2O + NAD <-> Oxalate + NADH + 2 H+  (cytosol)
   Genes: CCY42116.1

124. D-Mannitol-1-phosphate:NAD+ 5-oxidoreductase (rxn00546_c0), EC 1.1.1.17
   NAD + D-mannitol-1-phosphate <-> NADH + H+ + D-fructose-6-phosphate  (cytosol)
   Genes: CCY43279.1

125. D-glucose-6-phosphate aldose-ketose-isomerase (rxn00558_c0), EC 5.3.1.9
   D-glucose-6-phosphate <-> D-fructose-6-phosphate  (cytosol)
   Genes: CCY41755.1

126. CDP-diacylglycerol synthetase (n-C16:1) (rxn08310_c0), EC 2.7.7.41
   1,2-dihexadec-9-enoyl-sn-glycerol 3-phosphate + CTP -> CDP-1,2-dihexadec-9-enoylglycerol + PPi + H+  (cytosol)
   Genes: CCY40415.1

127. anteisopentadecanoyl-phosphatidate cytidylyltransferase (rxn10224_c0), EC 2.7.7.41
   1,2-dianteisopentadecanoyl-sn-glycerol 3-phosphate + CTP -> PPi + H+ + CDP-1,2-dianteisopentadecanoylglycerol  (cytosol)
   Genes: CCY40415.1

128. N-Acetyl-D-glucosamine(anhydrous)N-Acetylmuramyl-tripeptide amidase (rxn08073_c0)
   N-Acetyl-D-glucosamine(anhydrous)N-Acetylmuramyl-tripeptide + H2O <-> L-alanine-D-glutamate-meso-2,6-diaminoheptanedioate + N-Acetyl-D-glucosamine(anhydrous)N-Acetylmuramic acid  (cytosol)
   Genes: CCY43027.1 or CCY42749.1

129. anhydrous-N-Acetylmuramyl-tripeptide amidase (rxn08123_c0)
   1,6-anhydrous-N-Acetylmuramyl-tripeptide + H2O <-> 1,6-anhydrous-N-Acetylmuramate + L-alanine-D-glutamate-meso-2,6-diaminoheptanedioate  (cytosol)
   Genes: CCY43027.1 or CCY42749.1

130. anhydrous-N-Acetylmuramyl-tetrapeptide amidase (rxn08124_c0)
   1,6-anhydrous-N-Acetylmuramyl-tetrapeptide + H2O <-> L-alanine-D-glutamate-meso-2,6-diaminoheptanedioate-D-alanine + 1,6-anhydrous-N-Acetylmuramate  (cytosol)
   Genes: CCY43027.1 or CCY42749.1

131. N-Acetyl-D-glucosamine(anhydrous)N-Acetylmuramyl-tetrapeptide amidase (rxn08076_c0)
   N-Acetyl-D-glucosamine(anhydrous)N-Acetylmuramyl-tetrapeptide + H2O <-> L-alanine-D-glutamate-meso-2,6-diaminoheptanedioate-D-alanine + N-Acetyl-D-glucosamine(anhydrous)N-Acetylmuramic acid  (cytosol)
   Genes: CCY43027.1 or CCY42749.1

132. Lysophospholipase L2 (2-acylglycerophosphoglycerol, n-C14:1) (rxn08847_c0), EC 3.1.1.5
   2-Acyl-sn-glycero-3-phosphoglycerol tetradec-7-enoyl + H2O -> H+ + Glycerophosphoglycerol + tetradecenoate  (cytosol)
   Genes: CCY43639.1

133. 1-Deoxy-D-xylulose kinase (rxn08380_c0), EC 2.7.1.-
   1-Deoxy-D-xylulose + ATP -> ADP + H+ + 1-deoxy-D-xylulose5-phosphate  (cytosol)
   Genes: CCY41238.1 or CCY40451.1 or CCY39777.1 or CCY40382.1 or CCY43125.1 or CCY42812.1

134. Maltodextrin glucosidase (dextrin) (rxn09989_c0)
   Dextrin + 5 H2O -> 6 D-Glucose  (cytosol)
   Genes: CCY41634.1

135. ATP:D-fructose 6-phosphotransferase (rxn00547_c0), EC 2.7.1.1, 2.7.1.4
   D-Fructose + ATP -> ADP + H+ + D-fructose-6-phosphate  (cytosol)
   Genes: CCY39892.1

136. anteisoheptadecanoyl-phosphatidate cytidylyltransferase (rxn10221_c0), EC 2.7.7.41
   1,2-dianteisoheptadecanoyl-sn-glycerol 3-phosphate + CTP -> CDP-1,2-dianteisoheptadecanoylglycerol + PPi + H+  (cytosol)
   Genes: CCY40415.1

137. isopentadecanoyl-lipoteichoic acid synthesis (n=24), linked, N-acetylglucosamine substituted (rxn10313_c0), EC 2.7.8.-
   Isopentadecanoyllipoteichoic acid (n=24), linked, unsubstituted + 24 UDP-N-acetylglucosamine <-> Isopentadecanoyllipoteichoic acid (n=24), linked, N-acetyl-D-glucosamine + 24 UDP  (cytosol)
   Genes: CCY42444.1

138. L-Lactate dehydrogenase (menaquinone) (rxn08793_c0), EC 1.1.2.3
   Menaquinone 8 + L-Lactate -> Menaquinol 8 + Pyruvate  (cytosol)
   Genes: CCY39772.1 or CCY41478.1 or CCY39925.1

139. Lysophospholipase L2 (2-acylglycerophosphoethanolamine, n-C14:1) (rxn08840_c0), EC 3.1.1.5
   2-Acyl-sn-glycero-3-phosphoethanolamine tetradec-7-enoyl + H2O -> H+ + Glycerophosphoethanolamine + tetradecenoate  (cytosol)
   Genes: CCY43639.1

140. FACOAL140(ISO) (rxn05247_c0), EC 6.2.1.3
   fa1 + ATP + CoA -> fa1coa + PPi + AMP  (cytosol)
   Genes: CCY40299.1 or CCY40298.1 or CCY40266.1 or CCY43799.1 or CCY39891.1

141. CDP-diacylglycerol synthetase (n-C18:1) (rxn08312_c0), EC 2.7.7.41
   1,2-dioctadec-11-enoyl-sn-glycerol 3-phosphate + CTP -> PPi + H+ + CDP-1,2-dioctadec-11-enoylglycerol  (cytosol)
   Genes: CCY40415.1

142. CDP-diacylglycerol synthetase (n-C16:0) (rxn08309_c0), EC 2.7.7.41
   1,2-dihexadecanoyl-sn-glycerol 3-phosphate + CTP -> PPi + H+ + CDP-1,2-dihexadecanoylglycerol  (cytosol)
   Genes: CCY40415.1

143. FACOAL170(ISO) (rxn05252_c0), EC 6.2.1.3
   fa11 + ATP + CoA -> fa11coa + PPi + AMP  (cytosol)
   Genes: CCY40299.1 or CCY40298.1 or CCY40266.1 or CCY43799.1 or CCY39891.1

144. Lysophospholipase L1 (2-acylglycerophosphoethanolamine, n-C18:0) (periplasm) (rxn08808_c0), EC 3.1.1.5
   H2O + H+ + L-2-Lysophosphatidylethanolamine -> Glycerophosphoethanolamine + ocdca  (cytosol)
   Genes: CCY43639.1

145. FACOAL150(ISO) (rxn05249_c0), EC 6.2.1.3
   fa3 + ATP + CoA -> fa3coa + PPi + AMP  (cytosol)
   Genes: CCY40299.1 or CCY40298.1 or CCY40266.1 or CCY43799.1 or CCY39891.1

146. isopentadecanoyl-phosphatidate cytidylyltransferase (rxn10223_c0), EC 2.7.7.41
   1,2-diisopentadecanoyl-sn-glycerol 3-phosphate + CTP -> PPi + H+ + CDP-1,2-diisopentadecanoylglycerol  (cytosol)
   Genes: CCY40415.1

147. Dihydrolipoamide:NAD+ oxidoreductase (rxn01241_c0), EC 1.8.1.4
   Dihydrolipoamide + NAD <-> Lipoamide + NADH + H+  (cytosol)
   Genes: CCY43938.1

148. isohexadecanoyl-lipoteichoic acid synthesis (n=24), linked, N-acetylglucosamine substituted (rxn10315_c0), EC 2.7.8.-
   Isohexadecanoyllipoteichoic acid (n=24), linked, unsubstituted + 24 UDP-N-acetylglucosamine <-> Isohexadecanoyllipoteichoic acid (n=24), linked, N-acetyl-D-glucosamine + 24 UDP  (cytosol)
   Genes: CCY42444.1

149. Lysophospholipase L2 (2-acylglycerophosphotidate, n-C14:1) (rxn08819_c0), EC 3.1.1.5
   2-tetradec-7-enoyl-sn-glycerol 3-phosphate + H2O -> 2 H+ + Glycerol-3-phosphate + tetradecenoate  (cytosol)
   Genes: CCY43639.1

150. murein D,D-endopeptidase (murein4px4px4p) (periplasm) (rxn08898_c0)
   three disacharide linked murein units (tetrapeptide crosslinked tetrapeptide (A2pm->D-ala) & tetrapeptide corsslinked tetrapeptide (A2pm->D-ala)) (middle of chain) + H2O <-> three disacharide linked murein units (tetrapeptide crosslinked tetrapeptide (A2pm->D-ala), one uncrosslinked tetrapaptide) (middle of chain)  (cytosol)
   Genes: CCY39998.1 or CCY42141.1 or CCY42006.1 or CCY40991.1 or CCY43072.1

151. adenylate kinase (Inorganic triphosphate) (rxn10052_c0)
   Triphosphate + AMP <-> ADP + PPi  (cytosol)
   Genes: CCY39951.1

152. Acetamide amidohydrolase (rxn00231_c0), EC 3.5.1.4
   Acetamide + H2O -> NH3 + Acetate  (cytosol)
   Genes: CCY40258.1

153. myristoyl-lipoteichoic acid synthesis (n=24), linked, N-acetylglucosamine substituted (rxn10308_c0), EC 2.7.8.-
   Myristoyllipoteichoic acid (n=24), linked, unsubstituted + 24 UDP-N-acetylglucosamine <-> Myristoyllipoteichoic acid (n=24), linked, N-acetyl-D-glucosamine + 24 UDP  (cytosol)
   Genes: CCY42444.1

154. isoheptadecanoyl-phosphatidate cytidylyltransferase (rxn10220_c0), EC 2.7.7.41
   1,2-diisoheptadecanoyl-sn-glycerol 3-phosphate + CTP -> PPi + H+ + CDP-1,2-diisoheptadecanoylglycerol  (cytosol)
   Genes: CCY40415.1

155. CDP-diacylglycerol synthetase (n-C14:0) (rxn08307_c0), EC 2.7.7.41
   1,2-ditetradecanoyl-sn-glycerol 3-phosphate + CTP -> PPi + H+ + CDP-1,2-ditetradecanoylglycerol  (cytosol)
   Genes: CCY40415.1

156. isotetradecanoyl-lipoteichoic acid synthesis (n=24), linked, N-acetylglucosamine substituted (rxn10312_c0), EC 2.7.8.-
   Isotetradecanoyllipoteichoic acid (n=24), linked, unsubstituted + 24 UDP-N-acetylglucosamine <-> Isotetradecanoyllipoteichoic acid (n=24), linked, N-acetyl-D-glucosamine + 24 UDP  (cytosol)
   Genes: CCY42444.1

157. Nucleoside triphosphate pyrophosphorylase (dttp) (rxn09014_c0), EC 3.6.1.-
   H2O + TTP -> PPi + 2 H+ + dTMP  (cytosol)
   Genes: CCY39851.1

158. acetyl-CoA:corrinoid protein O-acetyltransferase (rxn12080_c0), EC 2.3.1.169
   Corrinoid + Acetyl-CoA + 2 H+ <-> CO + Methylcorrinoid + CoA  (cytosol)
   Genes: CCY42670.1 or CCY42055.1

159. rxn04132 (rxn04132_c0)
   5-Hydroxyisourate + H2O -> CO2 + H+ + (R)-Allantoin  (cytosol)

160. rxn04133 (rxn04133_c0)
   H2O + 5-Hydroxyisourate -> Allantoin + CO2 + H+  (cytosol)

161. RXN-13329 (rxn23589_c0)
   NH3 + Glyoxalate -> Iminoglycine + H2O  (cytosol)

162. rxn12008 (rxn12008_c0), EC 2.5.1.-
   all-trans-Heptaprenyl diphosphate + Isopentenyldiphosphate -> Farnesylfarnesylgeraniol + PPi + H+  (cytosol)

163. O-Succinylbenzoyl-CoA 1,4-dihydroxy-2-naphthoate-lyase (rxn02898_c0), EC 4.1.3.36
   Succinylbenzoyl-CoA -> CoA + 1-4-Dihydroxy-2-naphthoate  (cytosol)

164. TECA4S (rxn10197_c0)
   30 UDP-N-acetyl-D-galactosamine + H2O + 30 UDP-glucose -> 30 UDP + 30 H+ + 30 UMP + tcam  (cytosol)

165. nitrite Reductase (Ubiquinole-8, periplasm) (rxn13647_c0)
   2 H2O + NH3 + 3 Ubiquinone-8 -> 2 H+ + Nitrite + 3 Ubiquinol-8  (cytosol)

166. stearoyl-UDP-glucosyltransferase (monoglucosyl) (rxn10282_c0)
   1,2-Diacyl-sn-glycerol dioctadecanoyl + UDP-glucose -> Monoglucosyl-1,2 distearoylglycerol + UDP  (cytosol)

167. stearoyl-UDP-glucosyltransferase (diglucosyl) (rxn10273_c0)
   UDP-glucose + Monoglucosyl-1,2 distearoylglycerol -> UDP + Diglucosyl-1,2 distearoylglycerol  (cytosol)

168. stearoyl-lipoteichoic acid synthesis (n=24), linked, unsubstituted (rxn10291_c0), EC 2.7.8.12
   24 CDPglycerol + Diglucosyl-1,2 distearoylglycerol -> 24 CMP + 24 H+ + Stearoyllipoteichoic acid (n=24), linked, unsubstituted  (cytosol)

169. stearoyl-lipoteichoic acid synthesis (n=24), linked, N-acetylglucosamine substituted (rxn10309_c0), EC 2.7.8.-
   Stearoyllipoteichoic acid (n=24), linked, unsubstituted + 24 UDP-N-acetylglucosamine <-> Stearoyllipoteichoic acid (n=24), linked, N-acetyl-D-glucosamine + 24 UDP  (cytosol)
   Genes: CCY42444.1

170. stearoyl-lipoteichoic acid synthesis (n=24), linked, glucose substituted (rxn10300_c0), EC 2.4.1.52
   24 UDP-glucose + Stearoyllipoteichoic acid (n=24), linked, unsubstituted -> 24 UDP + Stearoyllipoteichoic acid (n=24), linked, glucose substituted  (cytosol)

171. diacylglycerol kinase (n-C18:0) (rxn08299_c0), EC 2.7.1.107
   ATP + 1,2-Diacyl-sn-glycerol dioctadecanoyl -> ADP + 1,2-dioctadecanoyl-sn-glycerol 3-phosphate  (cytosol)

172. CDP-diacylglycerol synthetase (n-C18:0) (rxn08311_c0), EC 2.7.7.41
   1,2-dioctadecanoyl-sn-glycerol 3-phosphate + CTP -> CDP-1,2-dioctadecanoylglycerol + PPi + H+  (cytosol)
   Genes: CCY40415.1

173. Adenosine 3',5'-bisphosphate 3'-phosphohydrolase (rxn00137_c0), EC 3.1.3.7
   H2O + Adenosine 3-5-bisphosphate -> Phosphate + AMP  (cytosol)

174. CDP-glycerol:poly(glycerophosphate) glycerophosphotransferase (rxn10192_c0), EC 2.7.8.12
   45 CDPglycerol + N-Acetyl-beta-D-mannosaminyl-1,4-N-acetyl-D- glucosaminyldiphosphoundecaprenol -> 45 CMP + 45 H+ + Prenol-45n teichoic acid  (cytosol)

175. Poly(glycerol-phosphate) alpha-glucosyltransferase (rxn10193_c0), EC 2.4.1.52
   Prenol-45n teichoic acid + 45 UDP-glucose -> 45 UDP + Prenol-45n teichoic acid-glucose substituted  (cytosol)

176. CYSTATHIONASE-RXN (rxn19346_c0)
   H2O + (2R)-2-azaniumyl-4-{[(2R)-2-azaniumyl-2-carboxylatoethyl]sulfanyl}butanoate -> L-Cysteine + L-Homoserine  (cytosol)

177. RXN-7678 (rxn30917_c0)
   Chlorophyll b + NADP -> 7(1)-Hydroxychlorophyll a + NADPH + O2  (cytosol)